# Phenylalanine metabolism - Ruegeria sp. TM1040
KEGG pathway sit00360
Organism: Ruegeria sp. TM1040 (Prokaryotes > Bacteria > Alphaproteobacteria > Ruegeria)
The steps and any description are KEGG's general ones. This genome's genes are matched to them by orthology.
Class: Metabolism > Amino acid metabolism

Phenylacetate degradation, phenylaxetate => acetyl-CoA/succinyl-CoA (module M00878, partly present)
(1) Phenylacetic acid => Phenylacetyl-CoA. ATP + Phenylacetic acid + CoA <=> AMP + Diphosphate + Phenylacetyl-CoA (R02539, EC 6.2.1.30). Catalysed by phenylacetate-CoA ligase: paaF (TM1040_0440).
(2) Phenylacetyl-CoA => 2-(1,2-Epoxy-1,2-dihydrophenyl)acetyl-CoA. Phenylacetyl-CoA + Oxygen + NADPH + H+ <=> 2-(1,2-Epoxy-1,2-dihydrophenyl)acetyl-CoA + H2O + NADP+ (R09838, EC 1.14.13.149). Catalysed by ring-1,2-phenylacetyl-CoA epoxidase subunit PaaA: paaG (TM1040_3724); ring-1,2-phenylacetyl-CoA epoxidase subunit PaaB: TM1040_3725; ring-1,2-phenylacetyl-CoA epoxidase subunit PaaC: paaI (TM1040_3726); ring-1,2-phenylacetyl-CoA epoxidase subunit PaaD: paaJ (TM1040_3727); ring-1,2-phenylacetyl-CoA epoxidase subunit PaaE: paaK (TM1040_3728).
(3) 2-(1,2-Epoxy-1,2-dihydrophenyl)acetyl-CoA <=> 2-Oxepin-2(3H)-ylideneacetyl-CoA (R09837, EC 5.3.3.18). Catalysed by 2-(1,2-epoxy-1,2-dihydrophenyl)acetyl-CoA isomerase: TM1040_0438, TM1040_1130.
(4) 2-Oxepin-2(3H)-ylideneacetyl-CoA => 3-Oxo-5,6-dehydrosuberyl-CoA semialdehyde. 2-Oxepin-2(3H)-ylideneacetyl-CoA + H2O <=> 3-Oxo-5,6-dehydrosuberyl-CoA semialdehyde (R09836, EC 3.3.2.12). Catalysed by oxepin-CoA hydrolase / 3-oxo-5,6-dehydrosuberyl-CoA semialdehyde dehydrogenase: TM1040_0437.
(5) 3-Oxo-5,6-dehydrosuberyl-CoA semialdehyde => 3-Oxo-5,6-dehydrosuberyl-CoA. 3-Oxo-5,6-dehydrosuberyl-CoA semialdehyde + NADP+ + H2O <=> 3-Oxo-5,6-dehydrosuberyl-CoA + NADPH + H+ (R09820, EC 1.2.1.91). Catalysed by oxepin-CoA hydrolase / 3-oxo-5,6-dehydrosuberyl-CoA semialdehyde dehydrogenase: TM1040_0437.
(6) 3-Oxo-5,6-dehydrosuberyl-CoA => 5-Carboxy-2-pentenoyl-CoA. 3-Oxo-5,6-dehydrosuberyl-CoA + CoA <=> 5-Carboxy-2-pentenoyl-CoA + Acetyl-CoA (R09839, EC 2.3.1.223). Catalysed by 2-(1,2-epoxy-1,2-dihydrophenyl)acetyl-CoA isomerase: TM1040_0438, TM1040_1130.
(7) 5-Carboxy-2-pentenoyl-CoA => (3S)-3-Hydroxyadipyl-CoA. Reaction R06942. No gene is listed for this step.
(8) (3S)-3-Hydroxyadipyl-CoA => 3-Oxoadipyl-CoA. (3S)-3-Hydroxyadipyl-CoA + NAD+ <=> 3-Oxoadipyl-CoA + NADH + H+ (R06941, EC 1.1.1.157). Catalysed by 3-hydroxybutyryl-CoA dehydrogenase: TM1040_2424.
(9) 3-Oxoadipyl-CoA => Succinyl-CoA. Reaction R00829. No gene is listed for this step.

Further reactions
trans-Cinnamate => cis-3-(3-Carboxyethenyl)-3,5-cyclohexadiene-1,2-diol. trans-Cinnamate + Oxygen + NADH + H+ <=> cis-3-(3-Carboxyethenyl)-3,5-cyclohexadiene-1,2-diol + NAD+ (R06783, EC 1.14.12.19). Catalysed by 3-phenylpropionate/trans-cinnamate dioxygenase ferredoxin reductase component: TM1040_2471.
trans-3-Hydroxycinnamate => trans-2,3-Dihydroxycinnamate. trans-3-Hydroxycinnamate + Oxygen + NADH + H+ <=> trans-2,3-Dihydroxycinnamate + H2O + NAD+ (R06787, EC 1.14.13.127). Catalysed by 3-(3-hydroxy-phenyl)propionate hydroxylase: TM1040_2624.
3-(3-Hydroxyphenyl)propanoic acid => 3-(2,3-Dihydroxyphenyl)propanoate. 3-(3-Hydroxyphenyl)propanoic acid + Oxygen + NADH + H+ <=> 3-(2,3-Dihydroxyphenyl)propanoate + H2O + NAD+ (R06786, EC 1.14.13.127). Catalysed by 3-(3-hydroxy-phenyl)propionate hydroxylase: TM1040_2624.
Phenylpropanoate => cis-3-(Carboxy-ethyl)-3,5-cyclo-hexadiene-1,2-diol. Phenylpropanoate + Oxygen + NADH + H+ <=> cis-3-(Carboxy-ethyl)-3,5-cyclo-hexadiene-1,2-diol + NAD+ (R06782, EC 1.14.12.19). Catalysed by 3-phenylpropionate/trans-cinnamate dioxygenase ferredoxin reductase component: TM1040_2471.
Phenylacetyl-CoA => Phenylacetic acid. Phenylacetyl-CoA + H2O <=> Phenylacetic acid + CoA (R09840, EC 3.1.2.-). Catalysed by acyl-CoA thioesterase: TM1040_0439.
Phenylpyruvate <=> L-Phenylalanine. L-Phenylalanine + 2-Oxoglutarate <=> Phenylpyruvate + L-Glutamate (R00694, EC 2.6.1.1, 2.6.1.9). Catalysed by aspartate aminotransferase: TM1040_1734; aspartate aminotransferase: TM1040_2635; histidinol-phosphate aminotransferase: TM1040_1981, TM1040_2101.
Phenylpyruvate => 2-Hydroxyphenylacetate. Phenylpyruvate + Oxygen <=> 2-Hydroxyphenylacetate + CO2 (R01372, EC 1.13.11.27). Catalysed by 4-hydroxyphenylpyruvate dioxygenase: TM1040_0582.
D-Phenylalanine <=> Phenylpyruvate. D-Phenylalanine + 2-Oxoglutarate <=> Phenylpyruvate + D-Glutamate (R01582, EC 2.6.1.21). Catalysed by D-alanine transaminase: TM1040_3168.
2-Phenylacetamide => Phenylacetic acid. 2-Phenylacetamide + H2O <=> Phenylacetic acid + Ammonia (R02540, EC 3.5.1.4). Catalysed by amidase: TM1040_0870, TM1040_1577.
L-Phenylalanine => 2-Phenylacetamide. L-Phenylalanine + Oxygen <=> 2-Phenylacetamide + CO2 (R00698, EC 1.11.1.21). Catalysed by catalase-peroxidase: TM1040_2791.
L-Phenylalanine => Phenethylamine. L-Phenylalanine <=> Phenethylamine + CO2 (R00699, EC 4.1.1.28). Catalysed by aromatic-L-amino-acid/L-tryptophan decarboxylase: TM1040_3466.
